Phosphatidylethanolamine Biosynthesis PE(18:2(9Z,12Z)/22:6(4Z,7Z,10Z,13Z,16Z,19Z)) (SMP0015313, PW016185)

Organism: Homo sapiens
Category: Metabolite Pathway / Metabolic

Summary:
Phosphatidylethanolamines (PE) are a class of phospholipids that incorporate a phosphoric acid headgroup into a diacylglycerol backbone. They are the second most abundant phospholipid in eukaryotic cell membranes, and contrary to phosphatidylcholine, it is concentrated with phosphatidylserine in the cell membrane's inner leaflet. In Homo sapiens, there exist two phosphatidylethanolamine biosynthesis pathways. In the visualization, all enzymes that are dark green in colour are membrane-localized. The first pathway synthesizes phosphatidylethanolamine from ethanolamine via the Kennedy pathway. First, the cytosol-localized enzyme choline/ethanolamine kinase catalyzes the conversion of choline into phosphocholine. Second, choline-phosphate cytidylyltransferase, localized to the endoplasmic reticulum membrane, catalyzes the conversion of phosphocholine to CDP-choline. Last, choline/ethanolaminephosphotransferase catalyzes phosphatidylcholine biosynthesis from CDP-choline. It requires either magnesium or manganese ions as cofactors. Phosphatidylethanolamine is also synthesized from phosphatidylserine at the mitochondrial inner membrane by phosphatidylserine decarboxylase. Phosphatidylserine, itself, is synthesized using a base-exchange reaction with phosphatidylcholine. This reaction is catalyzed by phosphatidylserine synthase which is located in the endoplasmic reticulum membrane.

Reactions and transport:
1. PC(18:2(9Z,12Z)/22:6(4Z,7Z,10Z,13Z,16Z,19Z)) + L-Serine => PS(18:2(9Z,12Z)/22:6(4Z,7Z,10Z,13Z,16Z,19Z)) + Choline; enzyme: Phosphatidylserine synthase 1 (PTDSS1); EC 2.7.8.-
2. PS(18:2(9Z,12Z)/22:6(4Z,7Z,10Z,13Z,16Z,19Z)) => PE(18:2(9Z,12Z)/22:6(4Z,7Z,10Z,13Z,16Z,19Z)) + Carbon dioxide; enzyme: Phosphatidylserine decarboxylase proenzyme (PISD)
3. Ethanolamine + Adenosine triphosphate => Adenosine diphosphate + Hydrogen Ion + O-Phosphoethanolamine; enzyme: Choline kinase alpha (CHKA); EC 2.7.1.82
4. Cytidine triphosphate + O-Phosphoethanolamine => CDP-Ethanolamine + Pyrophosphate; enzyme: Ethanolamine-phosphate cytidylyltransferase (PCYT2); EC 2.7.7.14
5. CDP-Ethanolamine + DG(18:2(9Z,12Z)/22:6(4Z,7Z,10Z,13Z,16Z,19Z)/0:0) => Cytidine monophosphate + PE(18:2(9Z,12Z)/22:6(4Z,7Z,10Z,13Z,16Z,19Z)); enzyme: Choline/ethanolaminephosphotransferase 1 (CEPT1)

Linked pathways:
Phosphatidylcholine Biosynthesis via PC(18:2(9Z,12Z)/22:6(4Z,7Z,10Z,13Z,16Z,19Z))

Proteins:
Phosphatidylserine synthase 1 (PTDSS1, P48651); Phosphatidylserine decarboxylase proenzyme (PISD, Q9UG56); Ethanolamine-phosphate cytidylyltransferase (PCYT2, Q99447); Choline/ethanolaminephosphotransferase 1 (CEPT1, Q9Y6K0); Choline kinase alpha (CHKA, P35790)

Metabolites:
Adenosine diphosphate; Adenosine triphosphate; CDP-Ethanolamine; Carbon dioxide; Choline; Cytidine monophosphate; Cytidine triphosphate; DG(18:2(9Z,12Z)/22:6(4Z,7Z,10Z,13Z,16Z,19Z)/0:0); Ethanolamine; Hydrogen Ion; L-Serine; O-Phosphoethanolamine; PC(18:2(9Z,12Z)/22:6(4Z,7Z,10Z,13Z,16Z,19Z)); PE(18:2(9Z,12Z)/22:6(4Z,7Z,10Z,13Z,16Z,19Z)); PS(18:2(9Z,12Z)/22:6(4Z,7Z,10Z,13Z,16Z,19Z)); Pyrophosphate

References:
PMID 22791820, PMID 10893425, PMID 19915674, PMID 1618328, PMID 16554811, PMID 15489334, PMID 9083101, PMID 14702039